Lactobacillus fuchuensis DSM 14340 = JCM 11249 (Tjmoutinho/Lactobacillus): Transport
Organism: Latilactobacillus fuchuensis DSM 14340 = JCM 11249
91 reactions and 71 genes.
The model file names no subsystems; reactions are grouped by the subsystem or pathway that their identifiers have in BiGG, VMH, KEGG or MetaCyc, so a group may be only a fragment of its pathway.

1. L-methionine R-oxide transport via ABC system (rxn05614_c)
   H2O [cytosol] + ATP [cytosol] + L-methionine R-oxide [extracellular] => ADP [cytosol] + Phosphate [cytosol] + H+ [cytosol] + L-methionine R-oxide [cytosol]
   Genes: 1423747_._3_._peg_._1658 and 1423747_._3_._peg_._1659

2. Lead (Pb+2) ABC transporter (rxn10344_c)
   H2O [cytosol] + ATP [cytosol] + Pb [cytosol] => ADP [cytosol] + Phosphate [cytosol] + H+ [cytosol] + Pb [extracellular]
   Genes: 1423747_._3_._peg_._1034 or 1423747_._3_._peg_._1071 or 1423747_._3_._peg_._1419 or 1423747_._3_._peg_._806 or 1423747_._3_._peg_._942

3. oligopeptide-transporting ATPase (rxn05542_c), EC 3.6.3.23, 3.A.1.5.-
   H2O [cytosol] + ATP [cytosol] + L-alanylglycine [extracellular] => ADP [cytosol] + Phosphate [cytosol] + H+ [cytosol] + L-alanylglycine [cytosol]
   Genes: 1423747_._3_._peg_._711 or 1423747_._3_._peg_._713 or 1423747_._3_._peg_._712 or (1423747_._3_._peg_._605 or 1423747_._3_._peg_._715)

4. Dipeptide transport via ABC system (ala-thr) (rxn05545_c), EC 3.A.1.5.-
   H2O [cytosol] + ATP [cytosol] + ala-L-Thr-L [extracellular] => ADP [cytosol] + Phosphate [cytosol] + H+ [cytosol] + ala-L-Thr-L [cytosol]
   Genes: 1423747_._3_._peg_._711 or 1423747_._3_._peg_._713 or 1423747_._3_._peg_._712 or (1423747_._3_._peg_._605 or 1423747_._3_._peg_._715)

5. Dipeptide transport via ABC system (ala-glu) (rxn05541_c), EC 3.A.1.5.-
   H2O [cytosol] + ATP [cytosol] + ala-L-glu-L [extracellular] => ADP [cytosol] + Phosphate [cytosol] + H+ [cytosol] + ala-L-glu-L [cytosol]
   Genes: 1423747_._3_._peg_._711 or 1423747_._3_._peg_._713 or 1423747_._3_._peg_._712 or (1423747_._3_._peg_._605 or 1423747_._3_._peg_._715)

6. salicin transport via PEP:Pyr PTS (rxn05647_c)
   Phosphoenolpyruvate [cytosol] + Salicin [extracellular] <=> Pyruvate [cytosol] + Salicin-6P [cytosol]
   Genes: 1423747_._3_._peg_._1417

7. D-glucosamine transport via PEP:Pyr PTS (rxn05569_c)
   Phosphoenolpyruvate [cytosol] + GLUM [extracellular] <=> Pyruvate [cytosol] + D-Glucosamine phosphate [cytosol]
   Genes: 1423747_._3_._peg_._1417

8. D-fructose transport via PEP:Pyr PTS (rxn05560_c)
   Phosphoenolpyruvate [cytosol] + D-Fructose [extracellular] <=> Pyruvate [cytosol] + D-fructose-1-phosphate [cytosol]
   Genes: 1423747_._3_._peg_._1417 and 1423747_._3_._peg_._318 and 1423747_._3_._peg_._318 and 1423747_._3_._peg_._318

9. mannitol transport via PEP:Pyr PTS (rxn05617_c)
   Phosphoenolpyruvate [cytosol] + D-Mannitol [extracellular] <=> Pyruvate [cytosol] + D-mannitol-1-phosphate [cytosol]
   Genes: 1423747_._3_._peg_._1417

10. maltose transport via PEP:Pyr PTS (rxn05607_c)
   Phosphoenolpyruvate [cytosol] + Maltose [extracellular] <=> Pyruvate [cytosol] + maltose-6-phosphate [cytosol]
   Genes: 1423747_._3_._peg_._1417

11. sucrose transport via PEP:Pyr PTS (rxn05655_c)
   Phosphoenolpyruvate [cytosol] + Sucrose [extracellular] <=> Pyruvate [cytosol] + 6-Phosphosucrose [cytosol]
   Genes: 1423747_._3_._peg_._1417

12. Galactitol transport via PEP:Pyr PTS (rxn05567_c)
   Phosphoenolpyruvate [cytosol] + Dulcose [extracellular] <=> Pyruvate [cytosol] + Galactitol 1-phosphate [cytosol]
   Genes: 1423747_._3_._peg_._1417 and 1423747_._3_._peg_._660

13. N-Acetyl-D-glucosamine transport via PEP:Pyr PTS (rxn05485_c)
   Phosphoenolpyruvate [cytosol] + N-Acetyl-D-glucosamine [extracellular] <=> Pyruvate [cytosol] + N-Acetyl-D-glucosamine 6-phosphate [cytosol]
   Genes: 1423747_._3_._peg_._1417 and 1423747_._3_._peg_._183 and 1423747_._3_._peg_._183

14. arbutin transport via PEP:Pyr PTS (rxn05501_c)
   Phosphoenolpyruvate [cytosol] + Ursin [extracellular] <=> Pyruvate [cytosol] + Arbutin-6P [cytosol]
   Genes: 1423747_._3_._peg_._1417

15. D-sorbitol transport via PEP:Pyr PTS (rxn10184_c)
   Phosphoenolpyruvate [cytosol] + Sorbitol [extracellular] <=> Pyruvate [cytosol] + Sorbitol 6-phosphate [cytosol]
   Genes: 1423747_._3_._peg_._1417

16. D-mannose transport via PEP:Pyr PTS (rxn05610_c)
   Phosphoenolpyruvate [cytosol] + D-Mannose [extracellular] <=> Pyruvate [cytosol] + D-mannose-6-phosphate [cytosol]
   Genes: 1423747_._3_._peg_._1511 or ((1423747_._3_._peg_._1509 or 1423747_._3_._peg_._1531) and 1423747_._3_._peg_._1417 and 1423747_._3_._peg_._1509 and 1423747_._3_._peg_._1510)

17. D-glucose transport via PEP:Pyr PTS (rxn05226_c)
   D-Glucose [extracellular] + Phosphoenolpyruvate [cytosol] <=> Pyruvate [cytosol] + D-glucose-6-phosphate [cytosol]
   Genes: 1423747_._3_._peg_._1417

18. trehalose transport via PEP:Pyr PTS (rxn02005_c)
   Phosphoenolpyruvate [cytosol] + TRHL [extracellular] <=> Pyruvate [cytosol] + Trehalose 6-phosphate [cytosol]
   Genes: 1423747_._3_._peg_._1417 and 1423747_._3_._peg_._1602 and 1423747_._3_._peg_._1602

19. cellobiose transport via PEP:Pyr PTS (rxn05518_c)
   Phosphoenolpyruvate [cytosol] + CELB [extracellular] <=> Pyruvate [cytosol] + cellobiose 6-phoshate [cytosol]
   Genes: ((1423747_._3_._peg_._1095 or 1423747_._3_._peg_._1254 or 1423747_._3_._peg_._1318 or 1423747_._3_._peg_._136 or 1423747_._3_._peg_._1422 or 1423747_._3_._peg_._1647 or 1423747_._3_._peg_._1696 or 1423747_._3_._peg_._1967 or 1423747_._3_._peg_._250 or 1423747_._3_._peg_._452) and 1423747_._3_._peg_._1782) or 1423747_._3_._peg_._412

20. Cadmium-translocating P-type ATPase (rxn05516_c), EC 3.6.3.3, 3.6.3.46, 3.A.3.-.-
   H2O [cytosol] + ATP [cytosol] + Cd2+ [cytosol] => ADP [cytosol] + Phosphate [cytosol] + H+ [cytosol] + Cd2+ [extracellular]
   Genes: 1423747_._3_._peg_._1034 or 1423747_._3_._peg_._1071 or 1423747_._3_._peg_._1419 or 1423747_._3_._peg_._806 or 1423747_._3_._peg_._942

21. H2Ot5 (rxn05319_c)
   H2O [cytosol] => H2O [extracellular]

22. Na+/glutamate symport (rxn05298_c)
   L-Glutamate [extracellular] + Na+ [extracellular] <=> L-Glutamate [cytosol] + Na+ [cytosol]
   Genes: 1423747_._3_._peg_._1507

23. oligopeptide-transporting ATPase (rxn05539_c), EC 3.6.3.23, 3.A.1.5.-
   H2O [cytosol] + ATP [cytosol] + Cys-Gly [extracellular] => ADP [cytosol] + Phosphate [cytosol] + H+ [cytosol] + Cys-Gly [cytosol]
   Genes: 1423747_._3_._peg_._711 or 1423747_._3_._peg_._713 or 1423747_._3_._peg_._712 or (1423747_._3_._peg_._605 or 1423747_._3_._peg_._715)

24. D-gluconate transport via proton symport, reversible (rxn05571_c)
   H+ [extracellular] + GLCN [extracellular] <=> H+ [cytosol] + GLCN [cytosol]
   Genes: 1423747_._3_._peg_._1470

25. arginine/ornithine antiporter (rxn10131_c)
   L-Arginine [extracellular] + Ornithine [cytosol] <=> L-Arginine [cytosol] + Ornithine [extracellular]
   Genes: 1423747_._3_._peg_._1442 or 1423747_._3_._peg_._1812

26. oligopeptide-transporting ATPase (rxn05535_c), EC 3.6.3.23, 3.A.1.5.-
   H2O [cytosol] + ATP [cytosol] + Gly-Met [extracellular] => ADP [cytosol] + Phosphate [cytosol] + H+ [cytosol] + Gly-Met [cytosol]
   Genes: 1423747_._3_._peg_._711 or 1423747_._3_._peg_._713 or 1423747_._3_._peg_._712 or (1423747_._3_._peg_._605 or 1423747_._3_._peg_._715)

27. phosphate-transporting ATPase (rxn05145_c), EC 3.6.3.27, 3.A.1.7.-, 7.3.2.1
   H2O [cytosol] + ATP [cytosol] + Phosphate [extracellular] <=> ADP [cytosol] + 2 Phosphate [cytosol] + H+ [cytosol]
   Genes: (1423747_._3_._peg_._1978 or 1423747_._3_._peg_._480) and (1423747_._3_._peg_._476 or 1423747_._3_._peg_._477) and 1423747_._3_._peg_._478 and 1423747_._3_._peg_._479

28. nonpolar-amino-acid-transporting ATPase (rxn05219_c), EC 3.6.3.22
   H2O [cytosol] + ATP [cytosol] + L-Methionine [extracellular] => ADP [cytosol] + Phosphate [cytosol] + L-Methionine [cytosol] + H+ [cytosol]
   Genes: 1423747_._3_._peg_._1658 and 1423747_._3_._peg_._1659

29. Choline ABC transport (rxn05184_c)
   H2O [cytosol] + ATP [cytosol] + Choline sulfate [extracellular] => ADP [cytosol] + Phosphate [cytosol] + H+ [cytosol] + Choline sulfate [cytosol]
   Genes: 1423747_._3_._peg_._1213

30. zinc transport via ABC system (rxn05150_c), EC 3.A.1.15.-, 7.2.2.s
   H2O [cytosol] + ATP [cytosol] + Zn2+ [extracellular] => ADP [cytosol] + Phosphate [cytosol] + Zn2+ [cytosol] + H+ [cytosol]
   Genes: 1423747_._3_._peg_._1457

31. choline transport via ABC system (rxn05159_c)
   H2O [cytosol] + ATP [cytosol] + Choline [extracellular] => ADP [cytosol] + Phosphate [cytosol] + H+ [cytosol] + Choline [cytosol]
   Genes: 1423747_._3_._peg_._1213

32. oligopeptide-transporting ATPase (rxn05533_c), EC 3.6.3.23, 3.A.1.5.-
   H2O [cytosol] + ATP [cytosol] + ala-L-asp-L [extracellular] => ADP [cytosol] + Phosphate [cytosol] + H+ [cytosol] + ala-L-asp-L [cytosol]
   Genes: 1423747_._3_._peg_._711 or 1423747_._3_._peg_._713 or 1423747_._3_._peg_._712 or (1423747_._3_._peg_._605 or 1423747_._3_._peg_._715)

33. Gly-Phe ABC transporters (rxn12850_c), EC 3.A.1.5.-
   H2O [cytosol] + ATP [cytosol] + Gly-Phe [extracellular] => ADP [cytosol] + Phosphate [cytosol] + H+ [cytosol] + Gly-Phe [cytosol]
   Genes: 1423747_._3_._peg_._711 or 1423747_._3_._peg_._713 or 1423747_._3_._peg_._712 or (1423747_._3_._peg_._605 or 1423747_._3_._peg_._715)

34. SERt2 (rxn05307_c), EC 2.A.42.-.-
   L-Serine [extracellular] + H+ [extracellular] <=> L-Serine [cytosol] + H+ [cytosol]
   Genes: 1423747_._3_._peg_._1478

35. D-methionine transport via ABC system (rxn05183_c), EC 7.4.2.j
   H2O [cytosol] + ATP [cytosol] + D-Methionine [extracellular] => ADP [cytosol] + Phosphate [cytosol] + H+ [cytosol] + D-Methionine [cytosol]
   Genes: 1423747_._3_._peg_._1658 and 1423747_._3_._peg_._1659

36. Butyro-betaine ABC transport (rxn05193_c)
   H2O [cytosol] + ATP [cytosol] + Butyro-betaine [extracellular] => ADP [cytosol] + Phosphate [cytosol] + H+ [cytosol] + Butyro-betaine [cytosol]
   Genes: (1423747_._3_._peg_._140 or 1423747_._3_._peg_._1870) and (1423747_._3_._peg_._141 or 1423747_._3_._peg_._1870) and 1423747_._3_._peg_._142

37. Gly-Cys ABC transporters (rxn12848_c), EC 3.A.1.5.-
   H2O [cytosol] + ATP [cytosol] + Gly-Cys [extracellular] => ADP [cytosol] + Phosphate [cytosol] + H+ [cytosol] + Gly-Cys [cytosol]
   Genes: 1423747_._3_._peg_._711 or 1423747_._3_._peg_._713 or 1423747_._3_._peg_._712 or (1423747_._3_._peg_._605 or 1423747_._3_._peg_._715)

38. Xanthine ion-coupled transport (rxn05202_c), EC 2.A.40.-.-
   H+ [extracellular] + XAN [extracellular] <=> H+ [cytosol] + XAN [cytosol]
   Genes: 1423747_._3_._peg_._1191 or 1423747_._3_._peg_._145

39. oligopeptide-transporting ATPase (rxn05547_c), EC 3.6.3.23, 3.A.1.5.-
   H2O [cytosol] + ATP [cytosol] + Gly-Gln [extracellular] => ADP [cytosol] + Phosphate [cytosol] + H+ [cytosol] + Gly-Gln [cytosol]
   Genes: 1423747_._3_._peg_._711 or 1423747_._3_._peg_._713 or 1423747_._3_._peg_._712 or (1423747_._3_._peg_._605 or 1423747_._3_._peg_._715)

40. riboflavin transport in via proton symport (rxn05645_c)
   H+ [extracellular] + Riboflavin [extracellular] <=> H+ [cytosol] + Riboflavin [cytosol]
   Genes: 1423747_._3_._peg_._293

41. monosaccharide-transporting ATPase (rxn05549_c), EC 3.6.3.17
   H2O [cytosol] + ATP [cytosol] + Thyminose [extracellular] => ADP [cytosol] + Phosphate [cytosol] + H+ [cytosol] + Thyminose [cytosol]
   Genes: 1423747_._3_._peg_._1525 and 1423747_._3_._peg_._1526 and 1423747_._3_._peg_._1527

42. L-lysine reversible transport via proton symport (rxn09674_c)
   L-Lysine [extracellular] + H+ [extracellular] <=> L-Lysine [cytosol] + H+ [cytosol]
   Genes: 1423747_._3_._peg_._193

43. Glycine betaine transport via ABC system (rxn05181_c), EC 3.A.1.12.-
   H2O [cytosol] + ATP [cytosol] + BET [extracellular] => ADP [cytosol] + Phosphate [cytosol] + H+ [cytosol] + BET [cytosol]
   Genes: ((1423747_._3_._peg_._140 or 1423747_._3_._peg_._1870) and (1423747_._3_._peg_._141 or 1423747_._3_._peg_._1870) and 1423747_._3_._peg_._142) or 1423747_._3_._peg_._142

44. Gly-Try ABC transporters (rxn12851_c), EC 3.A.1.5.-
   H2O [cytosol] + ATP [cytosol] + Gly-Tyr [extracellular] => ADP [cytosol] + Phosphate [cytosol] + H+ [cytosol] + Gly-Tyr [cytosol]
   Genes: 1423747_._3_._peg_._711 or 1423747_._3_._peg_._713 or 1423747_._3_._peg_._712 or (1423747_._3_._peg_._605 or 1423747_._3_._peg_._715)

45. ATP phosphohydrolase (ferric-ion-transporting) (rxn05195_c), EC 3.6.3.30, 7.2.2.e
   H2O [cytosol] + ATP [cytosol] + fe3 [extracellular] => ADP [cytosol] + Phosphate [cytosol] + H+ [cytosol] + fe3 [cytosol]

46. Proton sodium antiport (rxn05209_c)
   H+ [cytosol] + Na+ [extracellular] <=> H+ [extracellular] + Na+ [cytosol]
   Genes: 1423747_._3_._peg_._1472 or (1423747_._3_._peg_._1100 or 1423747_._3_._peg_._1124) or (1423747_._3_._peg_._1100 or 1423747_._3_._peg_._1124)

47. manganese transport in via proton symport (rxn05618_c), EC 2.A.55.-.-
   Mn2+ [extracellular] + H+ [extracellular] => Mn2+ [cytosol] + H+ [cytosol]
   Genes: 1423747_._3_._peg_._1080 or 1423747_._3_._peg_._1476

48. cobalt transport in/out via permease (no H+) (rxn10474_c)
   Co2+ [cytosol] <=> Co2+ [extracellular]
   Genes: 1423747_._3_._peg_._17

49. arsenobetaine transport in via ABC system (rxn05504_c)
   H2O [cytosol] + ATP [cytosol] + ARSENOBETAINE [extracellular] => ADP [cytosol] + Phosphate [cytosol] + H+ [cytosol] + ARSENOBETAINE [cytosol]
   Genes: (1423747_._3_._peg_._140 or 1423747_._3_._peg_._1870) and (1423747_._3_._peg_._141 or 1423747_._3_._peg_._1870) and 1423747_._3_._peg_._142

50. L-methionine S-oxide transport via ABC system (rxn05613_c)
   H2O [cytosol] + ATP [cytosol] + L-Methionine S-oxide [extracellular] => ADP [cytosol] + Phosphate [cytosol] + H+ [cytosol] + L-Methionine S-oxide [cytosol]
   Genes: 1423747_._3_._peg_._1658 and 1423747_._3_._peg_._1659

51. Mercury (Hg+2) ABC transporter (rxn10343_c)
   H2O [cytosol] + ATP [cytosol] + Hg2+ [cytosol] => ADP [cytosol] + Phosphate [cytosol] + H+ [cytosol] + Hg2+ [extracellular]
   Genes: 1423747_._3_._peg_._1034 or 1423747_._3_._peg_._1071 or 1423747_._3_._peg_._1419 or 1423747_._3_._peg_._806 or 1423747_._3_._peg_._942

52. oligopeptide-transporting ATPase (rxn05544_c), EC 3.6.3.23, 3.A.1.5.-
   H2O [cytosol] + ATP [cytosol] + Ala-Leu [extracellular] => ADP [cytosol] + Phosphate [cytosol] + H+ [cytosol] + Ala-Leu [cytosol]
   Genes: 1423747_._3_._peg_._711 or 1423747_._3_._peg_._713 or 1423747_._3_._peg_._712 or (1423747_._3_._peg_._605 or 1423747_._3_._peg_._715)

53. oligopeptide-transporting ATPase (rxn05537_c), EC 3.6.3.23
   H2O [cytosol] + ATP [cytosol] + gly-asp-L [extracellular] => ADP [cytosol] + Phosphate [cytosol] + H+ [cytosol] + gly-asp-L [cytosol]
   Genes: 1423747_._3_._peg_._711 or 1423747_._3_._peg_._713 or 1423747_._3_._peg_._712 or (1423747_._3_._peg_._605 or 1423747_._3_._peg_._715)

54. Hypoxanthine ion-coupled transport (rxn05201_c)
   H+ [extracellular] + HYXN [extracellular] <=> H+ [cytosol] + HYXN [cytosol]
   Genes: 1423747_._3_._peg_._188

55. Crotono-betaine ABC transport (rxn05192_c)
   H2O [cytosol] + ATP [cytosol] + crotonobetaine [extracellular] => ADP [cytosol] + Phosphate [cytosol] + H+ [cytosol] + crotonobetaine [cytosol]
   Genes: (1423747_._3_._peg_._140 or 1423747_._3_._peg_._1870) and (1423747_._3_._peg_._141 or 1423747_._3_._peg_._1870) and 1423747_._3_._peg_._142

56. Dipeptide transport via ABC system (gly-pro-L) (rxn05538_c), EC 3.A.1.5.-
   H2O [cytosol] + ATP [cytosol] + gly-pro-L [extracellular] => ADP [cytosol] + Phosphate [cytosol] + H+ [cytosol] + gly-pro-L [cytosol]
   Genes: 1423747_._3_._peg_._711 or 1423747_._3_._peg_._713 or 1423747_._3_._peg_._712 or (1423747_._3_._peg_._605 or 1423747_._3_._peg_._715)

57. Gly-Leu ABC transporters (rxn12849_c), EC 3.A.1.5.-
   H2O [cytosol] + ATP [cytosol] + Gly-Leu [extracellular] => ADP [cytosol] + Phosphate [cytosol] + H+ [cytosol] + Gly-Leu [cytosol]
   Genes: 1423747_._3_._peg_._711 or 1423747_._3_._peg_._713 or 1423747_._3_._peg_._712 or (1423747_._3_._peg_._605 or 1423747_._3_._peg_._715)

58. Biotin ABC transporter (rxn05223_c)
   H2O [cytosol] + ATP [cytosol] + BIOT [extracellular] => ADP [cytosol] + Phosphate [cytosol] + H+ [cytosol] + BIOT [cytosol]
   Genes: 1423747_._3_._peg_._1581 or 1423747_._3_._peg_._809

59. ABC-type manganese permease complex (rxn05149_c), EC 3.6.3.35, 3.A.1.15.-, 7.2.2.c
   H2O [cytosol] + ATP [cytosol] + Mn2+ [extracellular] => ADP [cytosol] + Phosphate [cytosol] + Mn2+ [cytosol] + H+ [cytosol]
   Genes: 1423747_._3_._peg_._1801 and 1423747_._3_._peg_._1802 and 1423747_._3_._peg_._1803

60. O2 transport via diffusion (rxn05468_c)
   O2 [extracellular] <=> O2 [cytosol]

61. Dipeptide transport via ABC system (gly-glu) (rxn05534_c)
   H2O [cytosol] + ATP [cytosol] + gly-glu-L [extracellular] => ADP [cytosol] + Phosphate [cytosol] + H+ [cytosol] + gly-glu-L [cytosol]
   Genes: 1423747_._3_._peg_._711 or 1423747_._3_._peg_._713 or 1423747_._3_._peg_._712 or (1423747_._3_._peg_._605 or 1423747_._3_._peg_._715)

62. oligopeptide-transporting ATPase (rxn05540_c), EC 3.6.3.23, 3.A.1.5.-
   H2O [cytosol] + ATP [cytosol] + Ala-Gln [extracellular] => ADP [cytosol] + Phosphate [cytosol] + H+ [cytosol] + Ala-Gln [cytosol]
   Genes: 1423747_._3_._peg_._711 or 1423747_._3_._peg_._713 or 1423747_._3_._peg_._712 or (1423747_._3_._peg_._605 or 1423747_._3_._peg_._715)

63. Uracil permease (rxn05197_c), EC 2.A.40.-.-
   H+ [extracellular] + Uracil [extracellular] <=> H+ [cytosol] + Uracil [cytosol]
   Genes: 1423747_._3_._peg_._964

64. Dipeptide transport via ABC system (met-ala) (rxn05536_c), EC 3.A.1.5.-
   H2O [cytosol] + ATP [cytosol] + met-L-ala-L [extracellular] => ADP [cytosol] + Phosphate [cytosol] + H+ [cytosol] + met-L-ala-L [cytosol]
   Genes: 1423747_._3_._peg_._711 or 1423747_._3_._peg_._713 or 1423747_._3_._peg_._712 or (1423747_._3_._peg_._605 or 1423747_._3_._peg_._715)

65. Dipeptide transport via ABC system (gly-asn) (rxn05546_c), EC 3.A.1.5.-
   H2O [cytosol] + ATP [cytosol] + gly-asn-L [extracellular] => ADP [cytosol] + Phosphate [cytosol] + H+ [cytosol] + gly-asn-L [cytosol]
   Genes: 1423747_._3_._peg_._711 or 1423747_._3_._peg_._713 or 1423747_._3_._peg_._712 or (1423747_._3_._peg_._605 or 1423747_._3_._peg_._715)

66. Potassium uptake (rxn05206_c), EC 1.A.1.-.-
   K+ [extracellular] <=> K+ [cytosol]
   Genes: 1423747_._3_._peg_._1047

67. oligopeptide-transporting ATPase (rxn05543_c), EC 3.6.3.23, 3.A.1.5.-
   H2O [cytosol] + ATP [cytosol] + Ala-His [extracellular] => ADP [cytosol] + Phosphate [cytosol] + H+ [cytosol] + Ala-His [cytosol]
   Genes: 1423747_._3_._peg_._711 or 1423747_._3_._peg_._713 or 1423747_._3_._peg_._712 or (1423747_._3_._peg_._605 or 1423747_._3_._peg_._715)

68. CO2 transporter via diffusion (rxn05467_c)
   CO2 [extracellular] <=> CO2 [cytosol]

69. calcium transport in/out via proton antiporter (rxn05514_c), EC 2.A.19.-.-
   Ca2+ [extracellular] + H+ [cytosol] => Ca2+ [cytosol] + H+ [extracellular]

70. NMN permease (rxn10181_c)
   Nicotinamide ribonucleotide [extracellular] => Nicotinamide ribonucleotide [cytosol]

71. Octadecanoate transport via proton symport (rxn10161_c)
   H+ [extracellular] + ocdca [extracellular] => H+ [cytosol] + ocdca [cytosol]

72. Transport of putrescine, extracellular (rxn05687_c)
   H+ [extracellular] + Putrescine [extracellular] => H+ [cytosol] + Putrescine [cytosol]

73. M-diaminopimelic acid ABC transport (rxn10145_c), EC 7.4.2.-
   H2O [cytosol] + ATP [cytosol] + meso-2,6-Diaminopimelate [extracellular] => ADP [cytosol] + Phosphate [cytosol] + H+ [cytosol] + meso-2,6-Diaminopimelate [cytosol]

74. Pantothenate sodium symporter (rxn10180_c)
   PAN [extracellular] + Na+ [extracellular] => PAN [cytosol] + Na+ [cytosol]

75. Menaquinone transport (rxn12664_c)
   Menaquinone 7 [extracellular] => Menaquinone 7 [cytosol]

76. L-valine transport in via proton symport (rxn05669_c)
   H+ [extracellular] + L-Valine [extracellular] => H+ [cytosol] + L-Valine [cytosol]

77. NADH dehydrogenase (demethylmenaquinone-8 & 2.8 protons) (rxn10124_c), EC 1.6.5.3
   NAD [cytosol] + 2.8 H+ [extracellular] + 2-Demethylmenaquinol 8 [cytosol] => NADH [cytosol] + 3.8 H+ [cytosol] + 2-Demethylmenaquinone 8 [cytosol]

78. Heme transport via ABC system (rxn05148_c)
   H2O [cytosol] + ATP [cytosol] + Heme [extracellular] => ADP [cytosol] + Phosphate [cytosol] + Heme [cytosol] + H+ [cytosol]

79. spermidine transport via ABC system (rxn05175_c), EC 3.6.3.31
   H2O [cytosol] + ATP [cytosol] + Spermidine [extracellular] => ADP [cytosol] + Phosphate [cytosol] + H+ [cytosol] + Spermidine [cytosol]

80. L-tryptophan transport in via proton symport (rxn05663_c), EC 2.A.3.1.-
   L-Tryptophan [extracellular] + H+ [extracellular] => L-Tryptophan [cytosol] + H+ [cytosol]

81. chlorideion transport out via diffusion (rxn10473_c)
   Cl- [extracellular] => Cl- [cytosol]

82. folate transport via proton simport (rxn05255_c)
   H+ [extracellular] + Folate [extracellular] => H+ [cytosol] + Folate [cytosol]

83. Thiamine transporter (rxn09657_c)
   H+ [extracellular] + Thiamin [extracellular] => H+ [cytosol] + Thiamin [cytosol]

84. Branched chain amino acid:H+ symporter (Isoleucine) (rxn05244_c)
   H+ [extracellular] + L-Isoleucine [extracellular] => H+ [cytosol] + L-Isoleucine [cytosol]

85. sulfate transport in via proton symport (rxn05651_c), EC 2.A.53.-.-
   Sulfate [extracellular] + H+ [extracellular] => Sulfate [cytosol] + H+ [cytosol]

86. Copper transport via ABC system (rxn10481_c)
   H2O [cytosol] + ATP [cytosol] + Cu2+ [extracellular] => ADP [cytosol] + Phosphate [cytosol] + Cu2+ [cytosol] + H+ [cytosol]
   Genes: 1423747_._3_._peg_._1034 or 1423747_._3_._peg_._1071 or 1423747_._3_._peg_._1419 or 1423747_._3_._peg_._806 or 1423747_._3_._peg_._942

87. Copper-transporting ATPase (rxn05528_c), EC 3.6.3.-, 3.6.3.4, 3.A.3.-.-
   H2O [cytosol] + ATP [cytosol] + Cu2+ [cytosol] => ADP [cytosol] + Phosphate [cytosol] + Cu2+ [extracellular] + H+ [cytosol]
   Genes: 1423747_._3_._peg_._1034 or 1423747_._3_._peg_._1071 or 1423747_._3_._peg_._1419 or 1423747_._3_._peg_._806 or 1423747_._3_._peg_._942

88. Mg2+-importing ATPase (rxn10571_c), EC 3.6.3.2, 7.2.2.m
   H2O [cytosol] + ATP [cytosol] + Mg [extracellular] => ADP [cytosol] + Phosphate [cytosol] + H+ [cytosol] + Mg [cytosol]

89. magnesium transport in/out via permease (no H+) (rxn05616_c), EC 1.A.35.-.-
   Mg [cytosol] <=> Mg [extracellular]
   Genes: 1423747_._3_._peg_._17

90. monosaccharide-transporting ATPase (rxn05160_c), EC 3.6.3.17
   H2O [cytosol] + ATP [cytosol] + D-Ribose [extracellular] => ADP [cytosol] + Phosphate [cytosol] + H+ [cytosol] + D-Ribose [cytosol]
   Genes: 1423747_._3_._peg_._1525 and 1423747_._3_._peg_._1526 and 1423747_._3_._peg_._1527

91. D-ribose transport out via ABC system (rxn05644_c), EC 3.A.1.2.-
   H2O [cytosol] + ATP [cytosol] + D-Ribose [cytosol] => ADP [cytosol] + Phosphate [cytosol] + H+ [cytosol] + D-Ribose [extracellular]
   Genes: 1423747_._3_._peg_._1525 and 1423747_._3_._peg_._1526 and 1423747_._3_._peg_._1527